blankName (bioengtaltech/eciYali5-GEM): genome-scale metabolic model of Yarrowia lipolytica CLIB122
File iYali5_carotene.xml in the GitHub repository bioengtaltech/eciYali5-GEM.
This file was generated using the exportModel function in RAVEN Toolbox 2 and OutputSBML in libSBML

The model has 1993 reactions, 1692 metabolites and 899 genes. Metabolites by compartment: cytoplasm 579, mitochondrion 283, extracellular 160, peroxisome 125, endoplasmic reticulum membrane 110, lipid particle 91, endoplasmic reticulum 87, Golgi 61, cell envelope 53, mitochondrial membrane 47, nucleus 45, vacuole 18, vacuolar membrane 17, Golgi membrane 16.

Subsystems (reactions, genes):
- Exchange: 151, 1
- Transport, extracellular: 143, 146
- Transport, mitochondrion: 101, 25
- Fatty acid degradation: 95, 18
- Sphingolipid metabolism: 87, 11
- Purine metabolism: 86, 55
- Reactions with no subsystem: 80, 35
- Inositol phosphate metabolism: 64, 26
- Pyrimidine metabolism: 64, 28
- Transport, ER membrane: 54, 0
- Transport, peroxisome: 45, 4
- Glycerophospholipid metabolism: 43, 28
- Steroid biosynthesis: 41, 18
- Transport, ER to Golgi: 40, 0
- Fatty acid elongation: 34, 6
- Fatty acid metabolism: 31, 13
- Terpenoid backbone biosynthesis: 31, 9
- Glycine, serine and threonine metabolism: 30, 23
- Transport, nucleus: 30, 0
- Arginine and proline metabolism: 28, 25
- Transport, lipid particle: 28, 0
- Aminoacyl-tRNA biosynthesis: 26, 26
- Phenylalanine, tyrosine and tryptophan biosynthesis: 26, 17
- Glycolysis/Gluconeogenesis: 25, 27
- Valine, leucine and isoleucine biosynthesis: 24, 13
- Transport, ER membrane to lipid particle: 24, 0
- Transport, vacuole: 22, 9
- Cysteine and methionine metabolism: 21, 20
- Transport, envelope: 21, 0
- Transport, ER: 20, 0
- Glycerolipid metabolism: 19, 27
- Nicotinate and nicotinamide metabolism: 19, 15
- Citrate cycle (TCA cycle): 17, 22
- Fatty acid biosynthesis: 16, 9
- One carbon pool by folate: 14, 10
- Pyruvate metabolism: 13, 15
- Folate biosynthesis: 13, 9
- Porphyrin and chlorophyll metabolism: 13, 14
- Pentose phosphate pathway: 12, 11
- Alanine, aspartate and glutamate metabolism: 12, 10
- Pantothenate and CoA biosynthesis: 12, 10
- Model specific: 12, 0
- Glyoxylate and dicarboxylate metabolism: 12, 17
- Alkane metabolism: 12, 13
- Tryptophan metabolism: 11, 8
- Pentose and glucuronate interconversions: 11, 14
- Riboflavin metabolism: 11, 9
- Fructose and mannose metabolism: 11, 10
- Transport, ER membrane to cell envelope: 11, 0
- Starch and sucrose metabolism: 10, 21
- Amino sugar and nucleotide sugar metabolism: 10, 16
- Ubiquinone and other terpenoid-quinone biosynthesis: 10, 10
- Histidine metabolism: 10, 8
- Oxidative phosphorylation: 10, 42
- Thiamine metabolism: 9, 4
- Lysine biosynthesis: 9, 10
- Transport, mitochondrial membrane: 9, 0
- Glutathione metabolism: 9, 10
- Sulfur metabolism: 7, 8
- Glycosylphosphatidylinositol (GPI)-anchor biosynthesis: 7, 9
- Transport, vacuolar membrane: 7, 0
- Transport, ER membrane to vacuolar membrane: 7, 0
- Galactose metabolism: 6, 5
- Vitamin B6 metabolism: 6, 3
- Transport, Golgi membrane: 6, 0
- Transport, mitochondrion to mitochondrial membrane: 6, 0
- Arachidonic acid metabolism: 6, 1
- Valine, leucine and isoleucine degradation: 6, 6
- Transport, Golgi: 5, 0
- N-Glycan biosynthesis: 5, 10
- Transport, ER membrane to Golgi membrane: 5, 0
- Biotin metabolism: 4, 3
- Transport, ER membrane to mitochondrial membrane: 4, 0
- Transport, ER to ER membrane: 4, 0
- Synthesis and degradation of ketone bodies: 4, 3
- Exchange and demand reactions: 4, 0
- transport, lipid particle: 4, 0
- Butanoate metabolism: 3, 3
- Propanoate metabolism: 3, 5
- Nitrogen metabolism: 3, 0
- beta-Alanine metabolism: 3, 5
- Methane metabolism: 3, 12
- Thioredoxin: 3, 5
- Lysine degradation: 3, 3
- Carotenoid biosynthesis: 3, 2
- ATPase: 2, 14
- Fatty acid desaturation: 2, 1
- Taurine and hypotaurine metabolism: 1, 1
- Polyprenyl biosynthesis: 1, 1
- Transport, golgi: 1, 1
- Maintenance: 1, 1
- Diphtamide biosynthesis: 1, 1
- Transport, ER membrane to nucleus: 1, 0
- C5-branched dibasic acid metabolism: 1, 2
- Cysteine and methionine metabolism, one carbon pool by folate: 1, 1
- Phenylalanine metabolism: 1, 3
- Carbon metabolism: 1, 1

Biomass reaction biomass pseudoreaction: 24.3031 ATP + protein + lipids + carbohydrate + DNA + RNA + ion + 24.3031 H2O => 24.3031 H+_p+1 + biomass + 24.3031 ADP + 24.3031 phosphate